EMBL GEMs Methylobacterium populi BJ001: Phosphate and sulfur
Organism: Methylobacterium populi BJ001
8 reactions and 3 genes.
The model file names no subsystems; reactions are grouped by the subsystem or pathway that their identifiers have in BiGG, VMH, KEGG or MetaCyc, so a group may be only a fragment of its pathway.

1. FMN dependent monooxygenase  ethanesulfonate (FDMO1)
   O2 + Ethanesulfonate + Flavin mononucleotide reduced → Acetaldehyde + FMN + H+ + H2O + Sulfite  (cytosol)
   Genes: ssuD [WP_012455466_1]

2. Sulfite reductase  NADPH2 (SULR_1), EC 1.8.1.2
   4 H+ + 3 NADPH + Sulfite → 3 H2O + Hydrogen sulfide + 3 NADP+  (cytosol)
   Genes: MPOP_RS10965 [WP_012454091_1] or MPOP_RS10960 [WP_041371302_1]

3. FmnRD dependent monooxygenase  methanesulfonate (FDMO_1)
   Methanesulfonate + O2 + Flavin mononucleotide reduced → Formaldehyde + FMN + H+ + H2O + Sulfite  (cytosol)
   Genes: ssuD [WP_012455466_1]

4. FMN dependent monooxygenase  butanesulfonate (FDMO2_1)
   O2 + Butanesulfonate + Flavin mononucleotide reduced → Butanal + FMN + H+ + H2O + Sulfite  (cytosol)
   Genes: ssuD [WP_012455466_1]

5. FMN dependent monooxygenase  hexanesulfonate (FDMO3_1)
   O2 + Flavin mononucleotide reduced + Hexanesulfonate → FMN + H+ + H2O + Sulfite + Hexanal  (cytosol)
   Genes: ssuD [WP_012455466_1]

6. FMN dependent monooxygenase  taurine (FDMO4_1)
   O2 + Taurine + Flavin mononucleotide reduced → FMN + H+ + H2O + Sulfite + Aminoacetaldehyde  (cytosol)
   Genes: ssuD [WP_012455466_1]

7. FMN dependent monooxygenase  sulfoacetate (FDMO5_1)
   O2 + Flavin mononucleotide reduced + Sulfoacetate → FMN + Glyoxylate + H+ + H2O + Sulfite  (cytosol)
   Genes: ssuD [WP_012455466_1]

8. FMN dependent monooxygenase  isethionate (FDMO6_1)
   O2 + Flavin mononucleotide reduced + Isethionate → FMN + Glycolaldehyde + H+ + H2O + Sulfite  (cytosol)
   Genes: ssuD [WP_012455466_1]